De Novo Triacylglycerol Biosynthesis TG(8:0/17:0/a-21:0) (SMP0106447, PW107488)

Organism: Rattus norvegicus
Category: Metabolic

Summary
A triglyceride (TG, triacylglycerol, TAG, or triacylglyceride) is an ester derived from glycerol and three fatty acids. Triglycerides are the main constituents of body fat in humans and other animals, as well as vegetable fat. They are also present in the blood to enable the bidirectional transference of adipose fat and blood glucose from the liver, and are a major component of human skin oils (Wikipedia). De novo biosynthesis of triglycerides is also known as the phosphatidic acid pathway, and it is mainly associated with the liver and adipose tissue. All membrane-localized enzymes are coloured dark green in the image. First, dihydroxyacetone phosphate (or glycerone phosphate) from glycolysis is used by the cytosolic enzyme glycerol-3-phosphate dehydrogenase [NAD(+)] to synthesize sn-glycerol 3-phosphate. Second, the mitochondrial outer membrane enzyme glycerol-3-phosphate acyltransferase esterifies an acyl-group to the sn-1 position of sn-glycerol 3-phosphate to form 1-acyl-sn-glycerol 3-phosphate (lysophosphatidic acid or LPA). The next three steps are localized to the endoplasmic reticulum membrane. The enzyme 1-acyl-sn-glycerol-3-phosphate acyltransferase converts LPA into phosphatidic acid (1,2-diacyl-sn-glycerol 3-phosphate) by esterifying an acyl-group to the sn-2 position of the glycerol backbone. Next, magnesium-dependent phosphatidate phosphatase catalyzes the conversion of phosphatidic acid into diacylglycerol. Last, the enzyme diacylglycerol O-acyltransferase synthesizes triacylglycerol from diacylglycerol and a fatty acyl-CoA.

Proteins
Glycerol-3-phosphate dehydrogenase [NAD(+)] (Gpd1l, D3ZAP9); Glycerol-3-phosphate acyltransferase 2, mitochondrial (Gpat2, D3ZI76); 1-acylglycerol-3-phosphate O-acyltransferase 1; Lipin 2; Diacylglycerol O-acyltransferase 1 (Dgat1, Q9ERM3)

Metabolites
Anteisoheneicosanoyl-CoA; Coenzyme A; DG(8:0/17:0/0:0); Dihydroxyacetone phosphate; Glycerol 3-phosphate; Heptadecanoyl-CoA; Hydrogen Ion; LPA(8:0/0:0); NAD; NADH; Octanoyl-CoA; PA(8:0/17:0); Phosphate; TG(8:0/17:0/a-21:0); Water

Reactions and transport
1. NADH + Dihydroxyacetone phosphate + Hydrogen Ion => NAD + Glycerol 3-phosphate; catalyst: Glycerol-3-phosphate dehydrogenase [NAD(+)], cytoplasmic (Gpd1l)
2. Octanoyl-CoA + Glycerol 3-phosphate => Coenzyme A + LPA(8:0/0:0); catalyst: Glycerol-3-phosphate acyltransferase 2, mitochondrial (Gpat2)
3. Transport: LPA(8:0/0:0) [Mitochondrial Outer Membrane] => LPA(8:0/0:0) [Endoplasmic Reticulum Membrane]
4. LPA(8:0/0:0) + Heptadecanoyl-CoA => Coenzyme A + PA(8:0/17:0); catalyst: 1-acylglycerol-3-phosphate O-acyltransferase 1
5. Water + PA(8:0/17:0) => Phosphate + DG(8:0/17:0/0:0); catalyst: Lipin 2
6. Anteisoheneicosanoyl-CoA + DG(8:0/17:0/0:0) => Coenzyme A + TG(8:0/17:0/a-21:0); catalyst: Diacylglycerol O-acyltransferase (Dgat1)

Linked pathways
Glycolysis via Dihydroxyacetone phosphate